One subsystem of P3_E10 (Mvgnu/glyclact), a genome-scale metabolic model of an organism or community that the file does not name: 4 reactions and 5 genes.
The model file names no subsystems; reactions are grouped by the subsystem or pathway that their identifiers have in BiGG, VMH, KEGG or MetaCyc, so a group may be only a fragment of its pathway.

1. Acyl CoA dehydrogenase  2 methylbutnoyl CoA, EC 1.3.99.2
   2 2-Methylbutanoyl-CoA + O2 → 2 Trans-2-Methylbut-2-enoyl-CoA + 2 H2O  (cytosol)
   Genes: CIOKGNMK_00419 or CIOKGNMK_00847
   MetaNetX MNXR95309

2. Acyl-CoA dehydrogenase (hexadecanoyl-CoA)
   NAD+ + Palmitoyl-CoA (n-C16:0CoA) ⇌ H+ + Trans-Hexadec-2-enoyl-CoA + NADH  (cytosol)
   Genes: CIOKGNMK_02769
   Rhea 46072, 46073; MetaNetX MNXR95316

3. 3 hydroxyacyl CoA dehydrogenase
   3-Hydroxy-2-methylpropanoate + NAD+ → H+ + S Methylmalonate semialdehyde + NADH  (cytosol)
   MetaNetX MNXR100553

4. B-ketoacyl synthetase (n-C14:0), EC 2.3.1.41
   Acetyl-CoA + 17 H+ + 6 Malonyl CoA + 12 NADPH → 6 CO2 + 7 CoA + 5 H2O + 12 NADP+ + Tetradecanoate (n-C14:0)  (cytosol)
   Genes: CIOKGNMK_01429 and CIOKGNMK_01430
   MetaNetX MNXR100917

Genes: CIOKGNMK_00419, CIOKGNMK_00847, CIOKGNMK_02769, CIOKGNMK_01429, CIOKGNMK_01430

Subsystem: Lipids